AGORA2 Pseudomonas putida B001, a genome-scale metabolic model of Pseudomonas putida B001: subsystems with one or two reactions
Reactions are grouped by the subsystem they have in other AGORA2 strains.

1. Salicylate hydroxylase (EC 1.14.13.1)
   1-Hydroxy-2-naphthoate + 2 H+ + NADH + O2 → 1,2-Naphthalenediol + CO2 + H2O + NAD+  (cytoplasm)
   Genes: PPB1_RS04495
2. salicylate,NADH:oxygen oxidoreductase (1-hydroxylating, decarboxylating), EC 1.14.13.1
   H+ + NADH + O2 + Salicylic acid, o-Hydroxybenzoic acid → Catechol + CO2 + H2O + NAD+  (cytoplasm)
   Genes: PPB1_RS04495
Subsystem: Polycyclic aromatic hydrocarbon degradation

1. 3-Hydroxypropionyl-CoA hydro-lyase
   3-hydroxypropanoyl-CoA(4-) ⇌ H2O + acryloyl-CoA(4-)  (cytoplasm)
   Genes: PPB1_RS06730 or PPB1_RS17830 or PPB1_RS00360 or PPB1_RS27215 or PPB1_RS08020
Subsystem: Carbon fixation pathways in prokaryotes

1. 4-Nitrophenyl phosphate phosphohydrolase, EC 3.1.3.1, 3.1.3.2, 3.1.3.41
   4-nitrophenyl phosphate(2-) + H2O → H+ + phosphate + 4-Hydroxynitrobenzene, p-Nitrophenol  (cytoplasm)
   Genes: PPB1_RS13010
2. Acylamide aminohydrolase, EC 3.5.1.4
   Benzamide + H2O → benzoate + Ammonium  (cytoplasm)
   Genes: PPB1_RS07320 or PPB1_RS18665 or PPB1_RS23495
Subsystem: Aminobenzoate degradation

1. Benzamide diffusion extracellular to periplasm
   Benzamide [extracellular] ⇌ Benzamide [periplasm]
2. Indole-3-pyruvate decarboxylase, EC 4.1.1.43, 4.1.1.74
   H+ + Indolepyruvate ⇌ CO2 + indol-3-ylacetaldehyde  (cytoplasm)
   Genes: PPB1_RS12075
Subsystem: Transport, extracellular

1. Glucose-1-Phosphate Thymidylyltransferase, EC 2.7.7.24
   dTTP + D-Glucose 1-phosphate + H+ → dTDP-glucose(2-) + Diphosphate  (cytoplasm)
   Genes: PPB1_RS05980
2. DTDPglucose 4, 6-Dehydratase, EC 4.2.1.46
   dTDP-glucose(2-) → dTDP-4-dehydro-6-deoxy-alpha-D-glucose(2-) + H2O  (cytoplasm)
   Genes: PPB1_RS25985 or PPB1_RS05990
Subsystem: Nucleotide sugar metabolism

1. UTP-Glucose-1-Phosphate Uridylyltransferase, EC 2.7.7.9
   D-Glucose 1-phosphate + H+ + UTP ⇌ Diphosphate + UDPglucose  (cytoplasm)
   Genes: PPB1_RS02755
2. UDPglucose 4-Epimerase, EC 5.1.3.2
   UDPglucose ⇌ UDP-D-galactose(2-)  (cytoplasm)
   Genes: PPB1_RS00535 or PPB1_RS20905 or PPB1_RS06005 or PPB1_RS00590 or PPB1_RS03950 or PPB1_RS04405
Subsystem: Galactose metabolism

1. glutamyl-tRNA reductase, EC 1.2.1.70
   L-Glutamyl-tRNA(Glu) + H+ + NADPH → L-Glutamate 1-semialdehyde + NADP+ + tRNA (Glu)  (cytoplasm)
   Genes: PPB1_RS27125
2. Glutamyl-tRNA synthetase, EC 6.1.1.17
   ATP + L-glutamate + tRNA (Glu) → AMP + L-Glutamyl-tRNA(Glu) + Diphosphate  (cytoplasm)
   Genes: PPB1_RS18010
Subsystem: tRNA Charging

1. Carboxylic Acid Dissociation, EC 4.2.1.1
   CO2 + H2O ⇌ H+ + Bicarbonate  (cytoplasm)
   Genes: PPB1_RS14080
Subsystem: Miscellaneous

1. Cystathionine Gamma-Lyase, EC 4.4.1.1
   H2O + selenomethionine ⇌ 2-Oxobutanoate + Methaneselenol + Ammonium  (cytoplasm)
   Genes: 1048261.3.3371.peg
Subsystem: Selenoamino acid metabolism

1. isochorismatase, EC 3.3.2.1
   H2O + Isochorismate → 2,3-Dihydro-2,3-dihydroxybenzoate + Pyruvate  (cytoplasm)
   Genes: PPB1_RS01905 or PPB1_RS05845 or PPB1_RS19520
Subsystem: Biosynthesis of siderophore group nonribosomal peptides

1. phosphonoacetaldehyde hydrolase, EC 3.11.1.1
   H2O + Phosphonoacetaldehyde → Acetaldehyde + phosphate  (cytoplasm)
   Genes: PPB1_RS09805
Subsystem: Aminophosphonate metabolism

1. Inorganic Diphosphatase, EC 3.6.1.1
   H2O + Diphosphate → H+ + 2 phosphate  (cytoplasm)
   Genes: PPB1_RS12695
Subsystem: Oxidative phosphorylation

1. RE1944, EC 2.3.1.65
   ATP + Lipoate ⇌ lipoyl-AMP(1-) + Diphosphate  (cytoplasm)
   Genes: PPB1_RS10530
Subsystem: Lipoate metabolism